Organism: Saccharomyces cerevisiae
Category: Metabolic

Summary
The biosynthesis of cardiolipin (CL) begins in the endoplasmic reticulum. Glycerone phosphate interacts with an NADPH resulting in the release of NADP and glycerol 3-phosphate. Glycerol 3-phosphate reacts with glycerol-3-phosphate O-acyltransferase resulting in the release of 1-acyl-sn-glycerol 3-phosphate (lysophosphatidic acid or LysoPA). The resulting compound reacts with an acyl-CoA via lysophosphatidate acyltransferase, resulting in the release of a phosphatidic acid (PA or 1,2-diacyl-sn-glycerol 3-phosphate). Phosphatidic acid is transported to the mitochondrial outer membrane. Once in, it gets transported into the mitochondrial inner membrane. The phosphatidic acid reacts with cytidine triphosphate through a phosphatidate cytidyltransferase resulting in the release of a CDP-diacylglycerol (CDP-DG). The resulting compound reacts with a glycerol 3-phosphate through a CDP-diacylglycerol-glycerol-3-phosphate 3-phosphatidyltransferase resulting in the release of cytidine monophosphate and phosphatidylglycerophosphate (PGP). PGP reacts with phosphatidylglycerophosphatase GEP4 resulting in the release of phosphatidylglycerol (PG). PG reacts with a CDP-DG through a cardiolipin synthase resulting in the release of CL and cytidine monophosphate. Cardiolipin remodelling begins with the removal of an acyl chain to form 1-monolysocardiolipin (1-MLCL) via the lipase Cld1p. This is followed by the enzyme Taz1p transferring an acyl chain from a phospholipid (e.g. phosphatidylcholine) to reform cardiolipin.

Steps
1. Hydrogen Ion + Glycerone phosphate + NADPH => NADP + Glycerol 3-phosphate
2. (2E)-Hexadecenoyl-CoA + Glycerol 3-phosphate => Coenzyme A + 1-palmitoylglycerol 3-phosphate; catalyst: Glycerol-3-phosphate O-acyltransferase (GPT2, SCT1)
3. Palmityl-CoA + 1-palmitoylglycerol 3-phosphate => Coenzyme A + PA(14:0/14:1(9Z)); catalyst: oleoyl-CoA: lysophosphatidate acyltransferase (LOA1, ALE1, TGL4, SLC1, TGL5)
4. Transport: PA(14:0/14:1(9Z)) [Mitochondrial Outer Membrane] => PA(14:0/14:1(9Z)) [Inner Membrane]; transporter: Ups1/Mdm35p heterodimer (UPS1, MDM35)
5. Transport: PA(14:0/14:1(9Z)) [Endoplasmic Reticulum] => PA(14:0/14:1(9Z)) [Mitochondrial Outer Membrane]; transporter: ERMES COMPLEX (MMM1, MDM12, MDM10, MDM34)
6. PA(14:0/14:1(9Z)) + Cytidine triphosphate + Hydrogen Ion => CDP-DG(14:0/14:1(9Z)) + Pyrophosphate; catalyst: Phosphatidate cytidylyltransferase (CDS1, TAM41); EC 2.7.7.41
7. CDP-DG(14:0/14:1(9Z)) + Glycerol 3-phosphate => Cytidine monophosphate + PGP(16:0/16:0) + Hydrogen Ion; catalyst: CDP-diacylglycerol--glycerol-3-phosphate 3-phosphatidyltransferase (PGS1); EC 2.7.8.5
8. Water + PGP(16:0/16:0) => PG(16:0/16:0) + Phosphate; catalyst: Phosphatidylglycerophosphatase GEP4, mitochondrial (GEP4); EC 3.1.3.27
9. PG(16:0/16:0) + CDP-DG(18:1(9Z)/24:1(9Z)) => Cytidine monophosphate + Hydrogen Ion + CL(14:0/14:1(9Z)/18:1(9Z)/24:1(9Z)); catalyst: Cardiolipin synthase (CMP-forming) (CRD1); EC 2.7.8.41
10. CL(14:0/14:1(9Z)/18:1(9Z)/24:1(9Z)) => CL(14:0/14:1(9Z)/18:1(9Z)/24:1(9Z)) (the change is not specified)
11. CL(14:0/14:1(9Z)/18:1(9Z)/24:1(9Z)) => 1-MLCL(0:0/14:0/14:1(9Z)/18:1(9Z)); catalyst: lipase Cldp1 (CENPK1137D_3078)
12. 1-MLCL(0:0/14:0/14:1(9Z)/18:1(9Z)) => 2-MLCL(14:0/14:1(9Z)/18:1(9Z)/0:0)
13. 2-MLCL(14:0/14:1(9Z)/18:1(9Z)/0:0) => 2-MLCL(14:0/14:1(9Z)/18:1(9Z)/0:0) (the change is not specified)
14. 2-MLCL(14:0/14:1(9Z)/18:1(9Z)/0:0) => CL(14:0/14:1(9Z)/18:1(9Z)/24:1(9Z)); catalyst: transacylase Taz1p (CENPK1137D_1833)

Proteins
Glycerol-3-phosphate O-acyltransferase 2 (GPT2, P36148); Glycerol-3-phosphate O-acyltransferase 1 (SCT1, P32784); acyl-CoA:lyso-phospholipid acyltransferase (ALE1, Q08548); Probable 1-acyl-sn-glycerol-3-phosphate acyltransferase (SLC1, P33333); Lipase 4 (TGL4, P36165); Lysophosphatidic acid:oleoyl-CoA acyltransferase 1 (LOA1, Q06508); Lipase 5 (TGL5, Q12043); CDP-diacylglycerol--glycerol-3-phosphate 3-phosphatidyltransferase (PGS1, P25578); Phosphatidate cytidylyltransferase, mitochondrial (TAM41, P53230); Phosphatidylglycerophosphatase GEP4, mitochondrial (GEP4, P38812); Protein UPS1, mitochondrial (UPS1, Q05776); Mitochondrial distribution and morphology protein 34 (MDM34, P53083); Phosphatidate cytidylyltransferase (CDS1, P38221); Mitochondrial distribution and morphology protein 35 (MDM35, O60200); Maintenance of mitochondrial morphology protein 1 (MMM1, P41800); Mitochondrial distribution and morphology protein 10 (MDM10, P18409); Mitochondrial distribution and morphology protein 12 (MDM12, Q92328); Cardiolipin synthase (CMP-forming) (CRD1, Q07560); lipase Cldp1 (CENPK1137D_3078, N1P9W4); transacylase Taz1p (CENPK1137D_1833, N1NWI7)

Metabolites
(2E)-Hexadecenoyl-CoA; 1-MLCL(0:0/14:0/14:1(9Z)/18:1(9Z)); 1-palmitoylglycerol 3-phosphate; 2-MLCL(14:0/14:1(9Z)/18:1(9Z)/0:0); CDP-DG(14:0/14:1(9Z)); CDP-DG(18:1(9Z)/24:1(9Z)); CL(14:0/14:1(9Z)/18:1(9Z)/24:1(9Z)); Coenzyme A; Cytidine monophosphate; Cytidine triphosphate; Glycerol 3-phosphate; Glycerone phosphate; Hydrogen Ion; NADP; NADPH; PA(14:0/14:1(9Z)); PG(16:0/16:0); PGP(16:0/16:0); Palmityl-CoA; Phosphate; Pyrophosphate; Water

Pathway: Cardiolipin Biosynthesis CL(14:0/14:1(9Z)/18:1(9Z)/24:1(9Z)) (SMP0007778, PW008636)